SRR9220047.asm1 (Gibbons-Lab/2021_microbiome_course_data): Transport, solvent extrusion
Organism: an organism or community that the file does not name
4 reactions and 2 genes.
The model file names no subsystems; reactions are grouped by the subsystem or pathway that their identifiers have in BiGG, VMH, KEGG or MetaCyc, so a group may be only a fragment of its pathway.

reaction | equation | compartment | EC | gene rule | PMID
Chloramphenicol extrusion via ABC system | ATP [cytosol] + Chloramphenicol [cytosol] + H2O [cytosol] -> ADP [cytosol] + Chloramphenicol [extracellular space] + H+ [cytosol] + Phosphate [cytosol] | several | - | k141_7_2 | -
Formaldehyde extrusion  pp | Formaldehyde [cytosol] + H+ [periplasm] -> Formaldehyde [periplasm] + H+ [cytosol] | several | - | k141_22_9 | -
Indole 3 acetic acid export  periplasm | H+ [periplasm] + Indole 3 acetate [cytosol] -> H+ [cytosol] + Indole 3 acetate [periplasm] | several | - | - | -
Phenylethanol extrusiont via ABC system | ATP [cytosol] + H2O [cytosol] + Phenylethyl alcohol [cytosol] -> ADP [cytosol] + H+ [cytosol] + Phenylethyl alcohol [extracellular space] + Phosphate [cytosol] | several | - | k141_7_2 | -

Genes: k141_7_2, k141_22_9